Cell Envelope Biosynthesis, Cellulose Metabolism in an organism or community that the file does not name
Subsystem of P2_E7 (Mvgnu/glyclact), a genome-scale metabolic model of an organism or community that the file does not name. It holds 3 reactions and 1 gene.
The model file names no subsystems; reactions are grouped by the subsystem or pathway that their identifiers have in BiGG, VMH, KEGG or MetaCyc, so a group may be only a fragment of its pathway.

1. Cellulose synthase  UDP forming
   H2O [cytosol] + 4 UDPglucose [cytosol] → Cellulose (n=4 repeating units) [periplasm] + 4 H+ [cytosol] + 4 UDP [cytosol]

2. Endo 1 4 D glucanase cellolose
   Cellulose (n=4 repeating units) + H2O → 2 Cellobiose  (periplasm)

3. Beta glucosidase  periplasmic
   Cellobiose + H2O → 2 D-Glucose  (periplasm)
   Genes: HLNFMLOO_03524